Alanine and Aspartate Metabolism in an organism or community that the file does not name
Subsystem of MegaModel for ASV00410;seqs=51580;samples=142 from 2 members (ModelSEED/MicrobiomeNotebooks), a genome-scale metabolic model of an organism or community that the file does not name. It holds 6 reactions and 7 genes.
The model file names no subsystems; reactions are grouped by the subsystem or pathway that their identifiers have in BiGG, VMH, KEGG or MetaCyc, so a group may be only a fragment of its pathway.

reaction | equation | compartment | EC | gene rule | PMID
Alanine Racemase | L-alanine ⇌ D-alanine | cytosol | 5.1.1.1 | 1127131.3.491.peg or 1127131.3.846.peg | -
D-alanine--D-alanine ligase (EC 6.3.2.4) | 2 D-alanine + ATP → D-Alanyl-D-alanine + ADP + H+ + phosphate | cytosol | 6.3.2.4 | - | -
N-Acetyl-L-Aspartate Amidohydrolase | N-acetyl-L-aspartate(2-) + H2O → Acetate + L-aspartate | cytosol | 3.5.1.15 | g.24438.CDS.212 | -
L-aspartase | L-aspartate → Fumarate + Ammonium | cytosol | 4.3.1.1 | 1127131.3.peg.847 | -
Aspartate Transaminase | 2-Oxoglutarate + L-aspartate ⇌ Oxaloacetate + L-glutamate | cytosol | 2.6.1.1 | 1127131.3.1187.peg or 1127131.3.840.peg | -
L-Asparagine Amidohydrolase / Cyanoamino Acid Metabolism / Nitrogen Metabolism Ec:3.5.1.1 Ec:3.5.1.38 | L-asparagine + H2O → L-aspartate + Ammonium | cytosol | 3.5.1.38 | 1127131.3.118_15.peg | -